Cofactor and Prosthetic Group Biosynthesis in Bacillus subtilis subsp. subtilis str. 168
Subsystem of ph1_transposed_filled_constrained (YahyaFarooqi/AntiGEM), a genome-scale metabolic model of Bacillus subtilis subsp. subtilis str. 168. It holds 24 reactions and 24 genes.
The model file names no subsystems; reactions are grouped by the subsystem or pathway that their identifiers have in BiGG, VMH, KEGG or MetaCyc, so a group may be only a fragment of its pathway.

reaction | equation | compartment | EC | gene rule | PMID
ADCS: 4-amino-4-deoxychorismate synthase | Chorismate + L-Glutamine => 4-amino-4-deoxychorismate + L-Glutamate | cytosol | 2.6.1.85 | pabB and pabA | -
ADCL: 4-aminobenzoate synthase | 4-amino-4-deoxychorismate => 4-Aminobenzoate + H+ + Pyruvate | cytosol | 4.1.3.38 | pabC | -
DXPS: 1-deoxy-D-xylulose 5-phosphate synthase | Glyceraldehyde 3-phosphate + H+ + Pyruvate => CO2 + 1-deoxy-D-xylulose 5-phosphate | cytosol | 2.2.1.7 | dxs | -
DXPRIi: 1-deoxy-D-xylulose reductoisomerase | 1-deoxy-D-xylulose 5-phosphate + H+ + NADPH => 2-C-methyl-D-erythritol 4-phosphate + NADP+ | cytosol | 1.1.1.267 | dxr | -
MEPCT: 2-C-methyl-D-erythritol 4-phosphate cytidylyltransferase | 2-C-methyl-D-erythritol 4-phosphate + CTP + H+ => 4-(cytidine 5'-diphospho)-2-C-methyl-D-erythritol + Diphosphate | cytosol | 2.7.7.60 | ispD | -
CDPMEK: 4-(cytidine 5'-diphospho)-2-C-methyl-D-erythritol kinase | 4-(cytidine 5'-diphospho)-2-C-methyl-D-erythritol + ATP => 2-phospho-4-(cytidine 5'-diphospho)-2-C-methyl-D-erythritol + ADP + H+ | cytosol | 2.7.1.148 | ispE | -
MECDPS: 2-C-methyl-D-erythritol 2,4-cyclodiphosphate synthase | 2-phospho-4-(cytidine 5'-diphospho)-2-C-methyl-D-erythritol => 2-C-methyl-D-erythritol 2,4-cyclodiphosphate + CMP | cytosol | 4.6.1.12 | ispF | -
MECDPDH2: 2C-methyl-D-erythritol 2,4 cyclodiphosphate dehydratase | 2-C-methyl-D-erythritol 2,4-cyclodiphosphate + NADH => 1-hydroxy-2-methyl-2-(E)-butenyl 4-diphosphate + H2O + NAD+ | cytosol | - | ispG | -
DMPPS: 1-hydroxy-2-methyl-2-(E)-butenyl 4-diphosphate reductase (dmpp) | 1-hydroxy-2-methyl-2-(E)-butenyl 4-diphosphate + H+ + NADH => Dimethylallyl diphosphate + H2O + NAD+ | cytosol | 1.17.1.2 | ispH | -
DMATT: Dimethylallyltranstransferase | Dimethylallyl diphosphate + Isopentenyl diphosphate => Geranyl diphosphate + Diphosphate | cytosol | 2.5.1.1 | ispA | -
GRTT: Geranyltranstransferase | Geranyl diphosphate + Isopentenyl diphosphate => Farnesyl diphosphate + Diphosphate | cytosol | 2.5.1.10 | ispA | -
IPDPS: 1-hydroxy-2-methyl-2-(E)-butenyl 4-diphosphate reductase (ipdp) | 1-hydroxy-2-methyl-2-(E)-butenyl 4-diphosphate + H+ + NADH => H2O + Isopentenyl diphosphate + NAD+ | cytosol | 1.17.1.2 | ispH | -
DHFS: Dihydrofolate synthase | ATP + Dihydropteroate + L-Glutamate => ADP + 7,8-Dihydrofolate + H+ + Phosphate | cytosol | 6.3.2.12, 6.3.2.17 | folC | -
DHFR: Dihydrofolate reductase | 7,8-Dihydrofolate + H+ + NADPH => NADP+ + 5,6,7,8-Tetrahydrofolate | cytosol | 1.5.1.3 | dfrA | -
ASPO6: L-aspartate oxidase | L-Aspartate + O2 => Hydrogen peroxide + H+ + Iminoaspartate | cytosol | 1.4.3.16 | nadB | -
QULNS: Quinolinate synthase | Dihydroxyacetone phosphate + Iminoaspartate => 2 H2O + Phosphate + Quinolinate | cytosol | 2.5.1.72 | nadA | -
NNDPR: Nicotinate-nucleotide diphosphorylase (carboxylating) | 2 H+ + 5-Phospho-alpha-D-ribose 1-diphosphate + Quinolinate => CO2 + Nicotinate D-ribonucleotide + Diphosphate | cytosol | 2.4.2.19 | nadC | -
GTPCI: GTP cyclohydrolase I | GTP + H2O => 2-Amino-4-hydroxy-6-(erythro-1,2,3-trihydroxypropyl)dihydropteridine triphosphate + Formate + H+ | cytosol | 3.5.4.16 | folEA | -
NADK: NAD kinase | ATP + NAD+ => ADP + H+ + NADP+ | cytosol | 2.7.1.23 | ppnKA | -
NADS1: NAD synthase (nh3) | ATP + Deamino-NAD+ + Ammonium => AMP + H+ + NAD+ + Diphosphate | cytosol | 6.3.5.1, 6.3.1.5 | nadE | -
SUCBZS: O-succinylbenzoate-CoA synthase | 2-Succinyl-6-hydroxy-2,4-cyclohexadiene-1-carboxylate => H2O + O-Succinylbenzoate | cytosol | 4.2.1.113 | menC | -
SUCBZL: O-succinylbenzoate-CoA ligase | ATP + CoA + O-Succinylbenzoate => AMP + Diphosphate + O-Succinylbenzoyl-CoA | cytosol | 6.2.1.26 | menE | -
NPHS: Naphthoate synthase | O-Succinylbenzoyl-CoA => CoA + 1,4-Dihydroxy-2-naphthoate | cytosol | 4.1.3.36 | menB | -
ICHORS: Isochorismate synthase | Chorismate => Isochorismate | cytosol | 5.4.4.2 | menF or dhbC | -